Path2Models BMID000000141853: Retinol metabolism
Organism: Salmonella enterica subsp. enterica serovar Typhimurium str. T000240
2 reactions and 2 genes.
The model assigns no subsystems; reactions are grouped by the KEGG pathway of their KEGG reaction, so a group may be only a fragment of its pathway. Arrows are two-way because the pipeline did not curate directions.

reaction | equation | compartment | EC | gene rule | PMID
retinol:NAD+ oxidoreductase | H(+) + NADH(2-) + retinal ⇌ all-trans-retinol + NAD(+) | intracellular | 1.1.1.1, 1.1.1.105 | STMDT12_C15860 or STMDT12_C16460 | -
retinol: NADP+ oxidoreductase | H(+) + retinal + NADPH ⇌ all-trans-retinol + NADP(+) | intracellular | 1.1.1.-, 1.1.1.105, 1.1.1.300 | STMDT12_C15860 or STMDT12_C16460 | -